One subsystem of bin6_SPAdes_re-assembly_contigs.fa_assembly.RAST.mdl (vicru93/Community-scale-metabolic-modelling-in-AD), a genome-scale metabolic model of an organism or community that the file does not name: 14 reactions and 32 genes.
The model file names no subsystems; reactions are grouped by the subsystem or pathway that their identifiers have in BiGG, VMH, KEGG or MetaCyc, so a group may be only a fragment of its pathway.

reaction | equation | compartment | EC | gene rule | PMID
ATP:L-aspartate 4-phosphotransferase | ATP + L-Aspartate ⇌ ADP + 4-Phospho-L-aspartate | cytosol | 2.7.2.4 | bin6_SPAdes_re-assembly_contigs.fa_assembly.RAST.CDS.877_mRNA and bin6_SPAdes_re-assembly_contigs.fa_assembly.RAST.CDS.877 | -
L-Aspartate-4-semialdehyde:NADP+ oxidoreductase (phosphorylating) | NADPH + H+ + 4-Phospho-L-aspartate → NADP + Phosphate + L-Aspartate4-semialdehyde | cytosol | 1.2.1.11 | bin6_SPAdes_re-assembly_contigs.fa_assembly.RAST.CDS.1188 and bin6_SPAdes_re-assembly_contigs.fa_assembly.RAST.CDS.1188_mRNA | -
L-Homoserine:NAD+ oxidoreductase | NAD + L-Homoserine ⇌ NADH + H+ + L-Aspartate4-semialdehyde | cytosol | 1.1.1.3 | bin6_SPAdes_re-assembly_contigs.fa_assembly.RAST.CDS.878 and bin6_SPAdes_re-assembly_contigs.fa_assembly.RAST.CDS.878_mRNA | -
L-Homoserine:NADP+ oxidoreductase | NADP + L-Homoserine ⇌ NADPH + H+ + L-Aspartate4-semialdehyde | cytosol | 1.1.1.3 | bin6_SPAdes_re-assembly_contigs.fa_assembly.RAST.CDS.878 and bin6_SPAdes_re-assembly_contigs.fa_assembly.RAST.CDS.878_mRNA | -
Aminoacetone:oxygen oxidoreductase(deaminating)(flavin-containing) | H2O + O2 + Aminoacetone → NH3 + H2O2 + 2-Oxopropanal | cytosol | 1.4.3.4, 1.4.3.21 | bin6_SPAdes_re-assembly_contigs.fa_assembly.RAST.CDS.2126 and bin6_SPAdes_re-assembly_contigs.fa_assembly.RAST.CDS.2126_mRNA | -
glycine:lipoylprotein oxidoreductase (decarboxylating and acceptor-aminomethylating) | Glycine + H+ + Lipoylprotein → CO2 + S-Aminomethyldihydrolipoylprotein | cytosol | 1.4.4.2 | (bin6_SPAdes_re-assembly_contigs.fa_assembly.RAST.CDS.835 and bin6_SPAdes_re-assembly_contigs.fa_assembly.RAST.CDS.835_mRNA) or (bin6_SPAdes_re-assembly_contigs.fa_assembly.RAST.CDS.836 and bin6_SPAdes_re-assembly_contigs.fa_assembly.RAST.CDS.836_mRNA) | -
S-aminomethyldihydrolipoylprotein:(6S)-tetrahydrofolate aminomethyltransferase (ammonia-forming) | Tetrahydrofolate + S-Aminomethyldihydrolipoylprotein → NH3 + 5-10-Methylenetetrahydrofolate + Dihydrolipolprotein | cytosol | 2.1.2.10 | bin6_SPAdes_re-assembly_contigs.fa_assembly.RAST.CDS.150_mRNA and bin6_SPAdes_re-assembly_contigs.fa_assembly.RAST.CDS.838_mRNA and bin6_SPAdes_re-assembly_contigs.fa_assembly.RAST.CDS.150 and bin6_SPAdes_re-assembly_contigs.fa_assembly.RAST.CDS.838 and bin6_SPAdes_re-assembly_contigs.fa_assembly.RAST.CDS.837_mRNA and bin6_SPAdes_re-assembly_contigs.fa_assembly.RAST.CDS.837 | -
5,10-Methylenetetrahydrofolate:glycine hydroxymethyltransferase | H2O + Glycine + 5-10-Methylenetetrahydrofolate ⇌ L-Serine + Tetrahydrofolate | cytosol | 2.1.2.1 | bin6_SPAdes_re-assembly_contigs.fa_assembly.RAST.CDS.1357 and bin6_SPAdes_re-assembly_contigs.fa_assembly.RAST.CDS.1357_mRNA | -
L-serine ammonia-lyase | L-Serine → NH3 + Pyruvate | cytosol | 4.3.1.19, 4.3.1.17 | bin6_SPAdes_re-assembly_contigs.fa_assembly.RAST.CDS.2546 and bin6_SPAdes_re-assembly_contigs.fa_assembly.RAST.CDS.1845 | -
3-Phospho-D-glycerate:NAD+ 2-oxidoreductase | NAD + 3-Phosphoglycerate ⇌ NADH + H+ + 3-Phosphonooxypyruvate | cytosol | 1.1.1.95 | bin6_SPAdes_re-assembly_contigs.fa_assembly.RAST.CDS.719 and bin6_SPAdes_re-assembly_contigs.fa_assembly.RAST.CDS.1767_mRNA and bin6_SPAdes_re-assembly_contigs.fa_assembly.RAST.CDS.1767 and bin6_SPAdes_re-assembly_contigs.fa_assembly.RAST.CDS.719_mRNA | -
3-Phosphoserine:2-oxoglutarate aminotransferase | 2-Oxoglutarate + phosphoserine ⇌ L-Glutamate + 3-Phosphonooxypyruvate | cytosol | 2.6.1.52 | bin6_SPAdes_re-assembly_contigs.fa_assembly.RAST.CDS.2662_mRNA and bin6_SPAdes_re-assembly_contigs.fa_assembly.RAST.CDS.2662 | -
choline dehydrogenase | NAD + Choline ⇌ NADH + H+ + Betaine aldehyde | cytosol | 1.1.1.1 | bin6_SPAdes_re-assembly_contigs.fa_assembly.RAST.CDS.2149_mRNA and bin6_SPAdes_re-assembly_contigs.fa_assembly.RAST.CDS.2149 | -
ATP:L-homoserine O-phosphotransferase | ATP + L-Homoserine → ADP + H+ + O-Phospho-L-homoserine | cytosol | 2.7.1.39 | - | -
O-phospho-L-homoserine phosphate-lyase (adding water;L-threonine-forming) | H2O + O-Phospho-L-homoserine → Phosphate + L-Threonine | cytosol | 4.2.3.1, 4.2.99.2 | bin6_SPAdes_re-assembly_contigs.fa_assembly.RAST.CDS.1440_mRNA and bin6_SPAdes_re-assembly_contigs.fa_assembly.RAST.CDS.1440 | -

Genes: bin6_SPAdes_re-assembly_contigs.fa_assembly.RAST.CDS.2546, bin6_SPAdes_re-assembly_contigs.fa_assembly.RAST.CDS.1845, bin6_SPAdes_re-assembly_contigs.fa_assembly.RAST.CDS.877_mRNA, bin6_SPAdes_re-assembly_contigs.fa_assembly.RAST.CDS.877, bin6_SPAdes_re-assembly_contigs.fa_assembly.RAST.CDS.1357, bin6_SPAdes_re-assembly_contigs.fa_assembly.RAST.CDS.1357_mRNA, bin6_SPAdes_re-assembly_contigs.fa_assembly.RAST.CDS.2126, bin6_SPAdes_re-assembly_contigs.fa_assembly.RAST.CDS.2126_mRNA, bin6_SPAdes_re-assembly_contigs.fa_assembly.RAST.CDS.878, bin6_SPAdes_re-assembly_contigs.fa_assembly.RAST.CDS.878_mRNA, bin6_SPAdes_re-assembly_contigs.fa_assembly.RAST.CDS.1188, bin6_SPAdes_re-assembly_contigs.fa_assembly.RAST.CDS.1188_mRNA, bin6_SPAdes_re-assembly_contigs.fa_assembly.RAST.CDS.1440_mRNA, bin6_SPAdes_re-assembly_contigs.fa_assembly.RAST.CDS.1440, bin6_SPAdes_re-assembly_contigs.fa_assembly.RAST.CDS.835, bin6_SPAdes_re-assembly_contigs.fa_assembly.RAST.CDS.835_mRNA, bin6_SPAdes_re-assembly_contigs.fa_assembly.RAST.CDS.836, bin6_SPAdes_re-assembly_contigs.fa_assembly.RAST.CDS.836_mRNA, bin6_SPAdes_re-assembly_contigs.fa_assembly.RAST.CDS.719, bin6_SPAdes_re-assembly_contigs.fa_assembly.RAST.CDS.1767_mRNA, bin6_SPAdes_re-assembly_contigs.fa_assembly.RAST.CDS.1767, bin6_SPAdes_re-assembly_contigs.fa_assembly.RAST.CDS.719_mRNA, bin6_SPAdes_re-assembly_contigs.fa_assembly.RAST.CDS.150_mRNA, bin6_SPAdes_re-assembly_contigs.fa_assembly.RAST.CDS.838_mRNA, bin6_SPAdes_re-assembly_contigs.fa_assembly.RAST.CDS.150, bin6_SPAdes_re-assembly_contigs.fa_assembly.RAST.CDS.838, bin6_SPAdes_re-assembly_contigs.fa_assembly.RAST.CDS.837_mRNA, bin6_SPAdes_re-assembly_contigs.fa_assembly.RAST.CDS.837, bin6_SPAdes_re-assembly_contigs.fa_assembly.RAST.CDS.2149_mRNA, bin6_SPAdes_re-assembly_contigs.fa_assembly.RAST.CDS.2149, bin6_SPAdes_re-assembly_contigs.fa_assembly.RAST.CDS.2662_mRNA, bin6_SPAdes_re-assembly_contigs.fa_assembly.RAST.CDS.2662

Subsystem: Glycine, serine and threonine metabolism